Cardiolipin Biosynthesis CL(i-13:0/15:0/i-17:0/19:0) (SMP0232872)

Organism: Homo sapiens
Category: Metabolite Pathway / Metabolic

Summary
Cardiolipin (CL) is an important component of the inner mitochondrial membrane where it constitutes about 20% of the total lipid composition. It is essential for the optimal function of numerous enzymes that are involved in mitochondrial energy metabolism (Wikipedia). Cardiolipin biosynthesis occurs mainly in the mitochondria, but there also exists an alternative synthesis route for CDP-diacylglycerol that takes place in the endoplasmic reticulum. This second route may supplement this pathway. All membrane-localized enzymes are coloured dark green in the image. First, dihydroxyacetone phosphate (or glycerone phosphate) from glycolysis is used by the cytosolic enzyme glycerol-3-phosphate dehydrogenase [NAD(+)] to synthesize sn-glycerol 3-phosphate. Second, the mitochondrial outer membrane enzyme glycerol-3-phosphate acyltransferase esterifies an acyl-group to the sn-1 position of sn-glycerol 3-phosphate to form 1-acyl-sn-glycerol 3-phosphate (lysophosphatidic acid or LPA). Third, the enzyme 1-acyl-sn-glycerol-3-phosphate acyltransferase converts LPA into phosphatidic acid (PA or 1,2-diacyl-sn-glycerol 3-phosphate) by esterifying an acyl-group to the sn-2 position of the glycerol backbone. PA is then transferred to the inner mitochondrial membrane to continue cardiolipin synthesis. Fourth, magnesium-dependent phosphatidate cytidylyltransferase catalyzes the conversion of PA into CDP-diacylglycerol. Fifth, CDP-diacylglycerol--glycerol-3-phosphate 3-phosphatidyltransferase synthesizes phosphatidylglycerophosphate (PGP). Sixth, phosphatidylglycerophosphatase and protein-tyrosine phosphatase dephosphorylates PGP to form phosphatidylglycerol (PG). Last, cardiolipin synthase catalyzes the synthesis of cardiolipin by transferring a phosphatidyl group from a second CDP-diacylglycerol to PG. It requires a divalent metal cation cofactor.

Proteins
Glycerol-3-phosphate dehydrogenase [NAD(+)], cytoplasmic (GPD1, P21695); 1-Acyl-sn-glycerol-3-phosphate acyltransferase epsilon (AGPAT5, Q9NUQ2); Phosphatidate cytidylyltransferase 2 (CDS2, O95674); CDP-diacylglycerol--glycerol-3-phosphate 3-phosphatidyltransferase, mitochondrial (PGS1, Q32NB8); Phosphatidylglycerophosphatase and protein-tyrosine phosphatase 1 (PTPMT1, Q8WUK0); Cardiolipin synthase (CRLS1, Q9UJA2); Glycerol-3-phosphate acyltransferase

Genes in the diagram
GPAM

Metabolites
Coenzyme A; Cytidine monophosphate; Cytidine triphosphate; Dihydroxyacetone phosphate; Glycerol 3-phosphate; Hydrogen Ion; Isotridecanoyl-CoA; LysoPA(i-13:0/0:0); NAD; NADH; Pentadecanoyl-CoA; PG(16:0/16:0); Phosphate; Pyrophosphate; Water

Reactions among these elements
1. Dihydroxyacetone phosphate + NADH => Glycerol 3-phosphate + NAD; catalyst: Glycerol-3-phosphate dehydrogenase [NAD(+)], cytoplasmic (GPD1)
2. Isotridecanoyl-CoA + Glycerol 3-phosphate => Coenzyme A + LysoPA(i-13:0/0:0); catalyst: Glycerol-3-phosphate acyltransferase (GPAM)

References
PMID 16678169, PMID 21173190, PMID 22409430, PMID 18238778, PMID 16460752, PMID 24549054, PMID 7772607, PMID 14702039, PMID 17974005